One subsystem of 1263756.3 (emmamglass/PATHGENN), a genome-scale metabolic model of Mycoplasmoides pneumoniae 54089: 4 reactions and 5 genes.
The model file names no subsystems; reactions are grouped by the subsystem or pathway that their identifiers have in BiGG, VMH, KEGG or MetaCyc, so a group may be only a fragment of its pathway.
The model names genes by KEGG entries, such as sje:AAV35_001515. These are probably homologs, not this organism's own genes.

reaction | equation | compartment | EC | gene rule | PMID
5-amino-6-(5-phosphoribitylamino)uracil phosphatase | 5-Amino-6--5-phosphoribitylaminouracil + H2O => 4--1-D-Ribitylamino-5-aminouracil + Phosphate | cytosol | 3.1.3.-, 3.1.3.104 | sje:AAV35_001515 or mgly:NCTC10194_00455 or tap:GZ22_01095 or clt:CM240_0372 | -
ATP:riboflavin 5'-phosphotransferase | Riboflavin + ATP <=> FMN + ADP | cytosol | 2.7.1.26 | mpn:MPN158 | -
ATP:FMN adenylyltransferase | ATP + FMN => FAD + PPi | cytosol | 2.7.7.2 | mpn:MPN158 | -
Riboflavin hydrolase | H2O + H+ + Riboflavin => Ribitol + Lumichrome | cytosol | 3.5.99.1 | - | -

Subsystem: Riboflavin metabolism